One subsystem of ViNE_precursor (diCenzo-GC/ViNE_Reconstruction), a genome-scale metabolic model of an organism or community that the file does not name: 10 reactions and 10 genes.

- NoduleI_CPD1F-114 <-> NoduleI_CPD1F-126 in the H. lycopene β-cyclase, encoded by NoduleI_MtrunA17Chr2g0321661 or NoduleI_MtrunA17Chr7g0256421.
- NoduleI_CPD1F-126 <-> NoduleI_CPD1F-129 in the H. lycopene β-cyclase, encoded by NoduleI_MtrunA17Chr2g0321661 or NoduleI_MtrunA17Chr7g0256421.
- NoduleIId_CPD1F-114 <-> NoduleIId_CPD1F-126 in the H. lycopene β-cyclase, encoded by NoduleIId_MtrunA17Chr2g0321661 or NoduleIId_MtrunA17Chr7g0256421.
- NoduleIId_CPD1F-126 <-> NoduleIId_CPD1F-129 in the H. lycopene β-cyclase, encoded by NoduleIId_MtrunA17Chr2g0321661 or NoduleIId_MtrunA17Chr7g0256421.
- NoduleIIp_CPD1F-114 <-> NoduleIIp_CPD1F-126 in the H. lycopene β-cyclase, encoded by NoduleIIp_MtrunA17Chr2g0321661 or NoduleIIp_MtrunA17Chr7g0256421.
- NoduleIIp_CPD1F-126 <-> NoduleIIp_CPD1F-129 in the H. lycopene β-cyclase, encoded by NoduleIIp_MtrunA17Chr2g0321661 or NoduleIIp_MtrunA17Chr7g0256421.
- NoduleIZ_CPD1F-114 <-> NoduleIZ_CPD1F-126 in the H. lycopene β-cyclase, encoded by NoduleIZ_MtrunA17Chr2g0321661 or NoduleIZ_MtrunA17Chr7g0256421.
- NoduleIZ_CPD1F-126 <-> NoduleIZ_CPD1F-129 in the H. lycopene β-cyclase, encoded by NoduleIZ_MtrunA17Chr2g0321661 or NoduleIZ_MtrunA17Chr7g0256421.
- NoduleIII_CPD1F-114 <-> NoduleIII_CPD1F-126 in the H. lycopene β-cyclase, encoded by NoduleIII_MtrunA17Chr2g0321661 or NoduleIII_MtrunA17Chr7g0256421.
- NoduleIII_CPD1F-126 <-> NoduleIII_CPD1F-129 in the H. lycopene β-cyclase, encoded by NoduleIII_MtrunA17Chr2g0321661 or NoduleIII_MtrunA17Chr7g0256421.

Subsystem: β-carotene biosynthesis